A KEGG organism pathway
Organism: Actinobacillus suis H91-0380 (Prokaryotes > Bacteria > other Gammaproteobacteria > Actinobacillus)
Derived from the reference map by orthology, which does not show that the pathway is active here.

Reaction sequence 1
1) 5-Phospho-alpha-D-ribose 1-diphosphate <=> 1-(5-Phospho-D-ribosyl)-ATP. 1-(5-Phospho-D-ribosyl)-ATP + Diphosphate <=> ATP + 5-Phospho-alpha-D-ribose 1-diphosphate (R01071, EC 2.4.2.17). Catalysed by ATP phosphoribosyltransferase: hisG (ASU2_11200).
2) 1-(5-Phospho-D-ribosyl)-ATP => Phosphoribosyl-AMP. 1-(5-Phospho-D-ribosyl)-ATP + H2O <=> Phosphoribosyl-AMP + Diphosphate (R04035, EC 3.6.1.31). Catalysed by phosphoribosyl-AMP cyclohydrolase / phosphoribosyl-ATP pyrophosphohydrolase: ASU2_11250.
3) Phosphoribosyl-AMP => 5-(5-Phospho-D-ribosylaminoformimino)-1-(5-phosphoribosyl)-imidazole-4-carboxamide. Phosphoribosyl-AMP + H2O <=> 5-(5-Phospho-D-ribosylaminoformimino)-1-(5-phosphoribosyl)-imidazole-4-carboxamide (R04037, EC 3.5.4.19). Catalysed by phosphoribosyl-AMP cyclohydrolase / phosphoribosyl-ATP pyrophosphohydrolase: ASU2_11250.
4) 5-(5-Phospho-D-ribosylaminoformimino)-1-(5-phosphoribosyl)-imidazole-4-carboxamide <=> N-(5'-Phospho-D-1'-ribulosylformimino)-5-amino-1-(5''-phospho-D-ribosyl)-4-imidazolecarboxamide (R04640, EC 5.3.1.16). Catalysed by phosphoribosylformimino-5-aminoimidazole carboxamide ribotide isomerase: ASU2_11240.
5) N-(5'-Phospho-D-1'-ribulosylformimino)-5-amino-1-(5''-phospho-D-ribosyl)-4-imidazolecarboxamide => D-erythro-1-(Imidazol-4-yl)glycerol 3-phosphate. N-(5'-Phospho-D-1'-ribulosylformimino)-5-amino-1-(5''-phospho-D-ribosyl)-4-imidazolecarboxamide + L-Glutamine <=> D-erythro-1-(Imidazol-4-yl)glycerol 3-phosphate + 1-(5'-Phosphoribosyl)-5-amino-4-imidazolecarboxamide + L-Glutamate (R04558, EC 4.3.2.10). Catalysed by imidazole glycerol-phosphate synthase subunit HisF: ASU2_11245; imidazole glycerol-phosphate synthase subunit HisH: hisH (ASU2_11230).
6) D-erythro-1-(Imidazol-4-yl)glycerol 3-phosphate => 3-(Imidazol-4-yl)-2-oxopropyl phosphate. D-erythro-1-(Imidazol-4-yl)glycerol 3-phosphate <=> 3-(Imidazol-4-yl)-2-oxopropyl phosphate + H2O (R03457, EC 4.2.1.19). Catalysed by imidazoleglycerol-phosphate dehydratase / histidinol-phosphatase: ASU2_11220.
7) 3-(Imidazol-4-yl)-2-oxopropyl phosphate <=> L-Histidinol phosphate. L-Histidinol phosphate + 2-Oxoglutarate <=> 3-(Imidazol-4-yl)-2-oxopropyl phosphate + L-Glutamate (R03243, EC 2.6.1.9). Catalysed by histidinol-phosphate aminotransferase: ASU2_03560, ASU2_11210.
8) L-Histidinol phosphate => L-Histidinol. L-Histidinol phosphate + H2O <=> L-Histidinol + Orthophosphate (R03013, EC 3.1.3.15). Catalysed by imidazoleglycerol-phosphate dehydratase / histidinol-phosphatase: ASU2_11220.
9) L-Histidinol => L-Histidinal. L-Histidinol + NAD+ <=> L-Histidinal + NADH + H+ (R03012, EC 1.1.1.23). Catalysed by histidinol dehydrogenase: hisD (ASU2_11205).
10) L-Histidinal => L-Histidine. L-Histidinal + H2O + NAD+ <=> L-Histidine + NADH + H+ (R01163, EC 1.1.1.23). Catalysed by histidinol dehydrogenase: hisD.

Further reactions
* Imidazole-4-acetaldehyde => Imidazole-4-acetate. Imidazole-4-acetaldehyde + NAD+ + H2O <=> Imidazole-4-acetate + NADH + H+ (R04065, EC 1.2.1.3). Catalysed by aldehyde dehydrogenase (NAD+): ASU2_07695, ASU2_11155.

Name of this pathway: Histidine metabolism - Actinobacillus suis H91-0380
KEGG pathway asi00340
Class: Metabolism > Amino acid metabolism

Modules complete in this genome
* Histidine biosynthesis, PRPP => histidine (M00026)
